Pathway: Vancomycin resistance - Rhodococcus sp. W8901
KEGG pathway rhwq01502
Organism: Rhodococcus sp. W8901 (Prokaryotes > Bacteria > Actinomycetota > Rhodococcus)
Projected from a reference pathway through KEGG orthologs, so not all of it need apply to this organism.
Only part of this genome's gene assignments is listed here.
Class: Human Diseases > Drug resistance: antimicrobial

Interactions and regulation (reference wiring, genes placed by orthology):
  Vancomycin is linked to vanS (relation type not given).
  vanS activates vanR by phosphorylation.
  vanR induces expression of vanO.

Genes:
  vanO (HUN07_25855): D-alanine---(R)-lactate ligase [K15739; EC 6.1.2.1]
  vanS (HUN07_25875): two-component system, OmpR family, sensor histidine kinase VanS [K18351; EC 2.7.13.3]
  vanR (HUN07_25880): two-component system, OmpR family, response regulator VanR [K18352]
